folate polyglutamylation in an organism or community that the file does not name
Subsystem of E_rectale_ATCC33656 (cumbof/muODE), a genome-scale metabolic model of an organism or community that the file does not name. It holds 7 reactions and 3 genes.

reaction | equation | compartment | EC | gene rule | PMID
rxn01603_c0: 7,8-dihydropteroate:L-glutamate ligase (ADP-forming) | ATP + L-Glutamate + Dihydropteroate => Phosphate + H+ + ADP + Dihydrofolate | cytosol | 6.3.2.12 | NC_012781_1_2108 | -
rxn00689_c0: Tetrahydrofolate:L-glutamate gamma-ligase (ADP-forming) | ATP + L-Glutamate + Tetrahydrofolate => Phosphate + H+ + ADP + THF-L-glutamate | cytosol | 6.3.2.17 | NC_012781_1_2108 | -
rxn00690_c0: Formate:tetrahydrofolate ligase (ADP-forming) | ATP + Formate + Tetrahydrofolate => Phosphate + ADP + 10-Formyltetrahydrofolate | cytosol | 6.3.4.3 | NC_012781_1_1731 | -
rxn01210_c0: 10-Formyltetrahydrofolate:L-glutamate ligase (ADP-forming) | ATP + L-Glutamate + 10-Formyltetrahydrofolate => Phosphate + H+ + ADP + 10-Formyl-THF-L-glutamate | cytosol | 6.3.2.12 | NC_012781_1_2108 | -
rxn06882_c0: 10-Formyltetrahydrofolyl L-glutamate:L-glutamate gamma-ligase (ADP-forming) | ATP + L-Glutamate + 10-Formyl-THF-L-glutamate => Phosphate + H+ + ADP + 10-Formyl-THF-polyglutamate | cytosol | 6.3.2.17 | NC_012781_1_2108 | -
rxn00692_c0: 5,10-Methylenetetrahydrofolate:glycine hydroxymethyltransferase | H2O + Glycine + 5-10-Methylenetetrahydrofolate <=> L-Serine + Tetrahydrofolate | cytosol | 2.1.2.1 | NC_012781_1_972 | -
rxn15964_c0: 5,10-methylenetetrahydromethanopterin:glycine hydroxymethyltransferase | L-Serine + H4MPT => H2O + Glycine + 5,10-Methylenetetrahydromethanopterin | cytosol | 2.1.2.1 | NC_012781_1_972 | - Closed in the default model.